Phenylalanine metabolism in Ferrimonas balearica DSM 9799
Subsystem of KBase model GCF_000148645.1, a genome-scale metabolic model of Ferrimonas balearica DSM 9799. It holds 5 reactions and 7 genes.
The model file names no subsystems; reactions are grouped by the subsystem or pathway that their identifiers have in BiGG, VMH, KEGG or MetaCyc, so a group may be only a fragment of its pathway.

reaction | equation | compartment | EC | gene rule | PMID
acetaldehyde:NAD+ oxidoreductase (CoA-acetylating) | NAD + CoA + Acetaldehyde ⇌ NADH + Acetyl-CoA + H+ | cytosol | 1.2.1.10 | adhE [FBAL_RS07585] | -
L-Phenylalanine,tetrahydrobiopterin:oxygen oxidoreductase (4-hydroxylating) | O2 + L-Phenylalanine + Tetrahydrobiopterin → H2O + L-Tyrosine + Dihydrobiopterin | cytosol | 1.14.16.1 | phhA [FBAL_RS13260] | -
(S)-3-hydroxyacyl-CoA:NAD+ oxidoreductase | NAD + 4 H+ + (3S)-3-Hydroxyadipyl-CoA ⇌ NADH + 3-Oxoadipyl-CoA | cytosol | 1.1.1.157, 1.1.1.35 | fadB [FBAL_RS00060] and fadJ [FBAL_RS13520] and FBAL_RS05275 | -
L-Phenylalanine:2-oxoglutarate aminotransferase | 2-Oxoglutarate + L-Phenylalanine ⇌ L-Glutamate + Phenylpyruvate | cytosol | 2.6.1.1, 2.6.1.5, 2.6.1.57 | hisC [FBAL_RS08660] and hisC [FBAL_RS09890] | -
Phenylpyruvate:oxygen oxidoreductase (hydroxylating,decarboxylating) | O2 + Phenylpyruvate → CO2 + 2-Hydroxyphenylacetate | cytosol | 1.13.11.27 | hppD [FBAL_RS13245] | -

Genes: adhE, hppD, phhA, fadB, fadJ, FBAL_RS05275, hisC